Aminoacyl-tRNA biosynthesis - Hyphomicrobium denitrificans 1NES1
KEGG pathway hdt00970
Organism: Hyphomicrobium denitrificans 1NES1 (Prokaryotes > Bacteria > Alphaproteobacteria > Hyphomicrobium)
Genes are placed on KEGG's reference pathway by orthology. The organism may not use every step.
Only part of this genome's gene assignments is listed here.
Class: Genetic Information Processing > Translation

## Reactions
  L-Tyrosine => L-Tyrosyl-tRNA(Tyr). ATP + L-Tyrosine + tRNA(Tyr) <=> AMP + Diphosphate + L-Tyrosyl-tRNA(Tyr) (R02918, EC 6.1.1.1). Catalysed by tyrosyl-tRNA synthetase: HYPDE_35378.
  L-Alanine => L-Alanyl-tRNA. ATP + L-Alanine + tRNA(Ala) <=> AMP + Diphosphate + L-Alanyl-tRNA (R03038, EC 6.1.1.7). Catalysed by alanyl-tRNA synthetase: alaS (HYPDE_33628).
  L-Arginine => L-Arginyl-tRNA(Arg). ATP + L-Arginine + tRNA(Arg) <=> AMP + Diphosphate + L-Arginyl-tRNA(Arg) (R03646, EC 6.1.1.19). Catalysed by arginyl-tRNA synthetase: argS (HYPDE_29318).
  L-Asparaginyl-tRNA(Asn) => L-Aspartyl-tRNA(Asn). L-Asparaginyl-tRNA(Asn) + L-Glutamate + Orthophosphate + ADP <=> L-Aspartyl-tRNA(Asn) + L-Glutamine + ATP + H2O (R04212, EC 6.3.5.6). Catalysed by aspartyl-tRNA(Asn)/glutamyl-tRNA(Gln) amidotransferase subunit A: gatA (HYPDE_35153); aspartyl-tRNA(Asn)/glutamyl-tRNA(Gln) amidotransferase subunit B: HYPDE_35138; aspartyl-tRNA(Asn)/glutamyl-tRNA(Gln) amidotransferase subunit C: HYPDE_35163.
  L-Cysteine => L-Cysteinyl-tRNA(Cys). ATP + L-Cysteine + tRNA(Cys) <=> AMP + Diphosphate + L-Cysteinyl-tRNA(Cys) (R03650, EC 6.1.1.16). Catalysed by cysteinyl-tRNA synthetase: cysS (HYPDE_31023).
  Glutaminyl-tRNA => L-Glutamyl-tRNA(Gln). Glutaminyl-tRNA + L-Glutamate + Orthophosphate + ADP <=> L-Glutamyl-tRNA(Gln) + L-Glutamine + ATP + H2O (R03905, EC 6.3.5.7). Catalysed by aspartyl-tRNA(Asn)/glutamyl-tRNA(Gln) amidotransferase subunit A: gatA; aspartyl-tRNA(Asn)/glutamyl-tRNA(Gln) amidotransferase subunit B: HYPDE_35138; aspartyl-tRNA(Asn)/glutamyl-tRNA(Gln) amidotransferase subunit C: HYPDE_35163.
  Glycine => Glycyl-tRNA(Gly). ATP + Glycine + tRNA(Gly) <=> AMP + Diphosphate + Glycyl-tRNA(Gly) (R03654, EC 6.1.1.14). Catalysed by glycyl-tRNA synthetase alpha chain: glyQ (HYPDE_37863); glycyl-tRNA synthetase beta chain: glyS (HYPDE_37853).
  L-Histidine => L-Histidyl-tRNA(His). ATP + L-Histidine + tRNA(His) <=> AMP + Diphosphate + L-Histidyl-tRNA(His) (R03655, EC 6.1.1.21). Catalysed by histidyl-tRNA synthetase: hisS (HYPDE_36463).
  L-Isoleucine => L-Isoleucyl-tRNA(Ile). ATP + L-Isoleucine + tRNA(Ile) <=> AMP + Diphosphate + L-Isoleucyl-tRNA(Ile) (R03656, EC 6.1.1.5). Catalysed by isoleucyl-tRNA synthetase: ileS (HYPDE_36623).
  L-Leucine => L-Leucyl-tRNA. ATP + L-Leucine + tRNA(Leu) <=> AMP + Diphosphate + L-Leucyl-tRNA (R03657, EC 6.1.1.4). Catalysed by leucyl-tRNA synthetase: leuS (HYPDE_39813).
  L-Lysine => L-Lysyl-tRNA. ATP + L-Lysine + tRNA(Lys) <=> AMP + Diphosphate + L-Lysyl-tRNA (R03658, EC 6.1.1.6). Catalysed by lysyl-tRNA synthetase, class I: lysK (HYPDE_24643).
  L-Methionine => L-Methionyl-tRNA. ATP + L-Methionine + tRNA(Met) <=> AMP + Diphosphate + L-Methionyl-tRNA (R03659, EC 6.1.1.10). Catalysed by methionyl-tRNA synthetase: HYPDE_30528.
  L-Methionyl-tRNA + 10-Formyltetrahydrofolate <=> Tetrahydrofolate + N-Formylmethionyl-tRNA (R03940, EC 2.1.2.9). Catalysed by methionyl-tRNA formyltransferase: fmt (HYPDE_37363).
  L-Phenylalanine => L-Phenylalanyl-tRNA(Phe). ATP + L-Phenylalanine + tRNA(Phe) <=> AMP + Diphosphate + L-Phenylalanyl-tRNA(Phe) (R03660, EC 6.1.1.20). Catalysed by phenylalanyl-tRNA synthetase alpha chain: pheS (HYPDE_24423); phenylalanyl-tRNA synthetase beta chain: HYPDE_24418.
  L-Proline => L-Prolyl-tRNA(Pro). ATP + L-Proline + tRNA(Pro) <=> AMP + Diphosphate + L-Prolyl-tRNA(Pro) (R03661, EC 6.1.1.15). Catalysed by prolyl-tRNA synthetase: HYPDE_28933.
  L-Serine => L-Seryl-tRNA(Ser). ATP + L-Serine + tRNA(Ser) <=> AMP + Diphosphate + L-Seryl-tRNA(Ser) (R03662, EC 6.1.1.11). Catalysed by seryl-tRNA synthetase: HYPDE_29353.
  L-Threonine => L-Threonyl-tRNA(Thr). ATP + L-Threonine + tRNA(Thr) <=> AMP + Diphosphate + L-Threonyl-tRNA(Thr) (R03663, EC 6.1.1.3). Catalysed by threonyl-tRNA synthetase: thrS (HYPDE_30723).
  L-Tryptophan => L-Tryptophanyl-tRNA(Trp). ATP + L-Tryptophan + tRNA(Trp) <=> AMP + Diphosphate + L-Tryptophanyl-tRNA(Trp) (R03664, EC 6.1.1.2). Catalysed by tryptophanyl-tRNA synthetase: HYPDE_41488.
  L-Valine => L-Valyl-tRNA(Val). ATP + L-Valine + tRNA(Val) <=> AMP + Diphosphate + L-Valyl-tRNA(Val) (R03665, EC 6.1.1.9). Catalysed by valyl-tRNA synthetase: valS (HYPDE_29273).
  L-Aspartate => L-Aspartyl-tRNA(Asp). tRNA(Asp) + L-Aspartate + ATP <=> L-Aspartyl-tRNA(Asp) + Diphosphate + AMP (R05577, EC 6.1.1.12). Catalysed by aspartyl-tRNA synthetase: aspS (HYPDE_37738).
  L-Glutamate => L-Glutamyl-tRNA(Glu). tRNA(Glu) + L-Glutamate + ATP <=> L-Glutamyl-tRNA(Glu) + Diphosphate + AMP (R05578, EC 6.1.1.17). Catalysed by glutamyl-tRNA synthetase: gltX (HYPDE_29058), HYPDE_31033.
  L-Serine => L-Seryl-tRNA(Sec). ATP + L-Serine + tRNA(Sec) <=> AMP + Diphosphate + L-Seryl-tRNA(Sec) (R08218, EC 6.1.1.11). Catalysed by seryl-tRNA synthetase: HYPDE_29353.
  L-Seryl-tRNA(Sec) => L-Selenocysteinyl-tRNA(Sec). L-Seryl-tRNA(Sec) + Selenophosphoric acid <=> L-Selenocysteinyl-tRNA(Sec) + Orthophosphate (R08219, EC 2.9.1.1). Catalysed by L-seryl-tRNA(Ser) seleniumtransferase: HYPDE_25548.

## Other genes on the map
  HYPDE_t41937: tRNA-Arg [K14219]
